Reactions with no subsystem in Eubacterium ventriosum ATCC 27560 (part 1 of 2)
Subsystem of . (ModelSEED/MicrobiomeNotebooks), a genome-scale metabolic model of Eubacterium ventriosum ATCC 27560. It holds 310 reactions and 202 genes.

1. FACOAL160(ISO) (rxn05250_c0), EC 6.2.1.3
   ATP + CoA + fa6 => PPi + AMP + fa6coa  (cytosol)
   Genes: KGLJGB_01135 or KGLJGB_07635

2. [Acyl-carrier-protein] acetyltransferase (rxn05457_c0)
   CoA + Myristoyl-ACP <=> Myristoyl-CoA + ACP  (cytosol)
   Genes: KGLJGB_10375

3. stearyl-ACP:[acyl-carrier-protein] transferase (rxn05459_c0), EC 2.3.1.3
   CoA + H+ + Octodecanoyl-ACP <=> strcoa + ACP  (cytosol)
   Genes: KGLJGB_02980

4. acyl-[acyl-carrier-protein] synthetase  (n-C16:1) (rxn08017_c0), EC 6.2.1.20
   ATP + ACP + hexadecenoate => PPi + AMP + 2 H+ + Hexadecenoyl-ACP  (cytosol)
   Genes: KGLJGB_08280 or KGLJGB_10385

5. laurate-[acyl-carrier-protein] ligase (rxn08020_c0), EC 6.2.1.20
   ATP + ddca + ACP => PPi + AMP + H+ + Dodecanoyl-ACP  (cytosol)
   Genes: KGLJGB_08280 or KGLJGB_10385

6. glycerol-3-phosphate acyltransferase (C12:0) (rxn08546_c0), EC 2.3.1.15
   Glycerol-3-phosphate + Dodecanoyl-ACP => ACP + 1-dodecanoyl-sn-glycerol 3-phosphate  (cytosol)
   Genes: KGLJGB_08280 or KGLJGB_10385

7. acyl-[acyl-carrier-protein] synthetase  (n-C14:1) (rxn08015_c0), EC 6.2.1.20
   ATP + ACP + tetradecenoate => PPi + AMP + 2 H+ + Tetradecenoyl-ACP  (cytosol)
   Genes: KGLJGB_08280 or KGLJGB_10385

8. glycerol-3-phosphate acyltransferase (C14:1) (rxn08548_c0), EC 2.3.1.15
   2 H+ + Glycerol-3-phosphate + Tetradecenoyl-ACP => ACP + 1-tetradec-7-enoyl-sn-glycerol 3-phosphate  (cytosol)
   Genes: KGLJGB_08280 or KGLJGB_10385

9. GramNegativeBiomass (bio1)
   0.0332 DNA + 0.6256 Protein + 0.2202 mRNA + 0.00548423 CoM + 0.00548423 5-O-({[(2S)-1-{[(1S)-1-carboxylato-4-{[(1S)-1-carboxylato-4-{[(1S)-1,3-dicarboxylatopropyl]amino}-4-oxobutyl]amino}-4-oxobutyl]amino}-1-oxopropan-2-yl]oxy}phosphinato)-1-deoxy-1-(8-hydroxy-2,4-dioxo-2H-pyrimido[4,5-b]quinolin-3-id-10(4H)-yl)-D-ribitol + 0.00548423 Calomide + 0.00548423 HTP + 0.00548423 Tetrahydrofolate + 0.00548423 Acetyl-CoA + 0.00548423 CoA + 0.00548423 NAD + 0.00548423 NADH + 0.00548423 NADP + 0.00548423 NADPH + 0.00548423 Succinyl-CoA + 0.00548423 methanofuran b + 0.00548423 Putrescine + 0.00548423 Spermidine + 0.00548423 ACP + 0.0106068 2,3-bis-O-geranylgeranyl-sn-glycero-1-phosphoethanolamine + 0.0106068 (2S)-2,3-bis{[(3R,7R,11R)-3,7,11,15-tetramethylhexadecyl]oxy}propyl (1S,2R,3S,4S,5R,6R)-2,3,4,6-tetrahydroxy-5-(phosphonatooxy)cyclohexyl phosphate + 0.0106068 2,3-O-diphytanyl-sn-glycero-1-phospho-myo-inositol + 0.0106068 2,3-O-phytanyl-sn-glycero-1-phosphoethanolamine + 0.0106068 (2S,8S,12E,16E,20E)-2-azaniumyl-13,17,21,25-tetramethyl-5-oxido-8-{[(2E,6E,10E)-3,7,11,15-tetramethylhexadeca-2,6,10,14-tetraen-1-yl]oxy}-4,6,10-trioxa-5-phosphahexacosa-12,16,20,24-tetraen-1-oate 5-oxide + 0.0106068 (2S,8S,13R,17R,21R)-2-azaniumyl-13,17,21,25-tetramethyl-5-oxido-8-{[(3R,7R,11R)-3,7,11,15-tetramethylhexadecyl]oxy}-4,6,10-trioxa-5-phosphahexacosan-1-oate 5-oxide + 0.00432681 UDP-glucose + 0.00432681 UDP-galactose + 0.00432681 UDP-N-acetyl-D-galactosamine + 0.00432681 UDPglucuronate + 40 ATP + 40 H2O => 0.00548423 Dimethylbenzimidazole + 0.00548423 Cobinamide + 39.9945 ADP + 0.00548423 apo-ACP + 39.9945 Phosphate + 40 H+ + Biomass  (cytosol)

10. Lysophospholipase L1 (2-acylglycerophosphotidate, n-C14:1) (periplasm) (rxn08798_c0), EC 3.1.1.5
   H2O + 1-tetradec-7-enoyl-sn-glycerol 3-phosphate => 2 H+ + Glycerol-3-phosphate + tetradecenoate  (cytosol)
   Genes: KGLJGB_11615

11. isopentadecanoyl-CDPdiacylglycerol:sn-glycerol-3-phosphate 3-phosphatidyltransferase (rxn10262_c0), EC 2.7.8.5
   Glycerol-3-phosphate + CDP-1,2-diisopentadecanoylglycerol <=> CMP + Diisopentadecanoylphosphatidylglycerophosphate  (cytosol)
   Genes: KGLJGB_04080 or KGLJGB_08065

12. isopentadecanoyl-Phosphatidylglycerophosphate phosphohydrolase (rxn10268_c0), EC 3.1.3.27
   H2O + Diisopentadecanoylphosphatidylglycerophosphate => Phosphate + H+ + Diisopentadecanoylphosphatidylglycerol  (cytosol)
   Genes: KGLJGB_06415

13. Lysophospholipase L2 (2-acylglycerophosphotidate, n-C12:0) (rxn08817_c0), EC 3.1.1.5
   H2O + 2-dodecanoyl-sn-glycerol 3-phosphate <=> 2 H+ + Glycerol-3-phosphate + ddca  (cytosol)
   Genes: KGLJGB_11615

14. Lysophospholipase L1 (2-acylglycerophosphotidate, n-C12:0) (periplasm) (rxn08796_c0), EC 3.1.1.5
   H2O + 1-dodecanoyl-sn-glycerol 3-phosphate <=> H+ + Glycerol-3-phosphate + ddca  (cytosol)
   Genes: KGLJGB_11615

15. Lysophospholipase L2 (2-acylglycerophosphotidate, n-C18:1) (rxn08823_c0), EC 3.1.1.5
   H2O + 2-octadec-11-enoyl-sn-glycerol 3-phosphate <=> 2 H+ + Glycerol-3-phosphate + octadecenoate  (cytosol)
   Genes: KGLJGB_11615

16. Lysophospholipase L1 (2-acylglycerophosphotidate, n-C18:1) (periplasm) (rxn08802_c0), EC 3.1.1.5
   H2O + 1-octadec-11-enoyl-sn-glycerol 3-phosphate <=> 2 H+ + Glycerol-3-phosphate + octadecenoate  (cytosol)
   Genes: KGLJGB_11615

17. anteisopentadecanoyl-CDPdiacylglycerol:sn-glycerol-3-phosphate 3-phosphatidyltransferase (rxn10263_c0), EC 2.7.8.5
   Glycerol-3-phosphate + CDP-1,2-dianteisopentadecanoylglycerol <=> CMP + Dianteisopentadecanoylphosphatidylglycerophosphate  (cytosol)
   Genes: KGLJGB_04080 or KGLJGB_08065

18. anteisopentadecanoyl-Phosphatidylglycerophosphate phosphohydrolase (rxn10269_c0), EC 3.1.3.27
   H2O + Dianteisopentadecanoylphosphatidylglycerophosphate => Phosphate + H+ + Dianteisopentadecanoylphosphatidylglycerol  (cytosol)
   Genes: KGLJGB_06415

19. Lysophospholipase L1 (2-acylglycerophosphotidate, n-C16:0) (periplasm) (rxn08799_c0), EC 3.1.1.5
   H2O + 1-hexadecanoyl-sn-glycerol 3-phosphate <=> 2 H+ + Glycerol-3-phosphate + Palmitate  (cytosol)
   Genes: KGLJGB_11615

20. Phosphatidylglycerol synthase (n-C16:0) (rxn09111_c0), EC 2.7.8.5
   Glycerol-3-phosphate + CDP-1,2-dihexadecanoylglycerol <=> CMP + Phosphatidylglycerophosphate dihexadecanoyl  (cytosol)
   Genes: KGLJGB_04080 or KGLJGB_08065

21. phosphatidylglycerol phosphate phosphatase (n-C16:0) (rxn09104_c0), EC 3.1.3.27
   H2O + Phosphatidylglycerophosphate dihexadecanoyl => Phosphate + H+ + Phosphatidylglycerol dihexadecanoyl  (cytosol)
   Genes: KGLJGB_06415

22. Phosphatidylglycerol synthase (n-C18:1) (rxn09114_c0), EC 2.7.8.5
   Glycerol-3-phosphate + CDP-1,2-dioctadec-11-enoylglycerol <=> CMP + Phosphatidylglycerophosphate dioctadec-11-enoyl  (cytosol)
   Genes: KGLJGB_04080 or KGLJGB_08065

23. phosphatidylglycerol phosphate phosphatase (n-C18:1) (rxn09107_c0), EC 3.1.3.27
   H2O + Phosphatidylglycerophosphate dioctadec-11-enoyl => Phosphate + H+ + Phosphatidylglycerol dioctadec-11-enoyl  (cytosol)
   Genes: KGLJGB_06415

24. Lysophospholipase L2 (2-acylglycerophosphotidate, n-C18:0) (rxn08822_c0), EC 3.1.1.5
   H2O + 2-octadecanoyl-sn-glycerol 3-phosphate <=> 2 H+ + Glycerol-3-phosphate + ocdca  (cytosol)
   Genes: KGLJGB_11615

25. Lysophospholipase L1 (2-acylglycerophosphotidate, n-C18:0) (periplasm) (rxn08801_c0), EC 3.1.1.5
   H2O + 1-octadecanoyl-sn-glycerol 3-phosphate <=> H+ + Glycerol-3-phosphate + ocdca  (cytosol)
   Genes: KGLJGB_11615

26. isohexadecanoyl-CDPdiacylglycerol:sn-glycerol-3-phosphate 3-phosphatidyltransferase (rxn10264_c0), EC 2.7.8.5
   Glycerol-3-phosphate + CDP-1,2-diisohexadecanoylglycerol <=> CMP + Diisohexadecanoylphosphatidylglycerophosphate  (cytosol)
   Genes: KGLJGB_04080 or KGLJGB_08065

27. isohexadecanoyl-Phosphatidylglycerophosphate phosphohydrolase (rxn10270_c0), EC 3.1.3.27
   H2O + Diisohexadecanoylphosphatidylglycerophosphate => Phosphate + H+ + Diisohexadecanoylphosphatidylglycerol  (cytosol)
   Genes: KGLJGB_06415

28. Lysophospholipase L2 (2-acylglycerophosphotidate, n-C16:1) (rxn08821_c0), EC 3.1.1.5
   H2O + 2-hexadec-9-enoyl-sn-glycerol 3-phosphate <=> 2 H+ + Glycerol-3-phosphate + hexadecenoate  (cytosol)
   Genes: KGLJGB_11615

29. Phosphatidylglycerol synthase (n-C18:0) (rxn09113_c0), EC 2.7.8.5
   Glycerol-3-phosphate + CDP-1,2-dioctadecanoylglycerol <=> CMP + Phosphatidylglycerophosphate dioctadecanoyl  (cytosol)
   Genes: KGLJGB_04080 or KGLJGB_08065

30. phosphatidylglycerol phosphate phosphatase (n-C18:0) (rxn09106_c0), EC 3.1.3.27
   H2O + Phosphatidylglycerophosphate dioctadecanoyl => Phosphate + H+ + Phosphatidylglycerol dioctadecanoyl  (cytosol)
   Genes: KGLJGB_06415

31. stearoyl-cardiolipin synthase (rxn10336_c0)
   2 Phosphatidylglycerol dioctadecanoyl <=> Glycerol + Stearoylcardiolipin (B. subtilis)  (cytosol)
   Genes: KGLJGB_06480 or KGLJGB_11100

32. Lysophospholipase L2 (2-acylglycerophosphotidate, n-C16:0) (rxn08820_c0), EC 3.1.1.5
   H2O + 2-hexadecanoyl-sn-glycerol 3-phosphate <=> 2 H+ + Glycerol-3-phosphate + Palmitate  (cytosol)
   Genes: KGLJGB_11615

33. Phosphatidylglycerol synthase (n-C14:1) (rxn09110_c0), EC 2.7.8.5
   Glycerol-3-phosphate + CDP-1,2-ditetradec-7-enoylglycerol <=> CMP + Phosphatidylglycerophosphate ditetradec-7-enoyl  (cytosol)
   Genes: KGLJGB_04080 or KGLJGB_08065

34. phosphatidylglycerol phosphate phosphatase (n-C14:1) (rxn09103_c0), EC 3.1.3.27
   H2O + Phosphatidylglycerophosphate ditetradec-7-enoyl => Phosphate + H+ + Phosphatidylglycerol ditetradec-7-enoyl  (cytosol)
   Genes: KGLJGB_06415

35. Lysophospholipase L2 (2-acylglycerophosphotidate, n-C14:0) (rxn08818_c0), EC 3.1.1.5
   H2O + 2-tetradecanoyl-sn-glycerol 3-phosphate <=> 2 H+ + Glycerol-3-phosphate + Myristic acid  (cytosol)
   Genes: KGLJGB_11615

36. Glycerophosphodiester phosphodiesterase (Glycerophosphoserine) (rxn08668_c0), EC 3.1.4.46
   H2O + Glycerophosphoserine <=> L-Serine + H+ + Glycerol-3-phosphate  (cytosol)
   Genes: KGLJGB_05135

37. isohexadecanoyl-CDPdiacylglycerol-serine O-phosphatidyltransferase (rxn10231_c0), EC 2.7.8.8
   L-Serine + CDP-1,2-diisohexadecanoylglycerol => CMP + 2 H+ + Diisohexadecanoylphosphatidylserine  (cytosol)
   Genes: KGLJGB_05160

38. isohexadecanoyl-phosphatidylserine decarboxylase (rxn10237_c0), EC 4.1.1.65
   2 H+ + Diisohexadecanoylphosphatidylserine => CO2 + Diisohexadecanoylphosphatidylethanolamine  (cytosol)
   Genes: KGLJGB_05165

39. isotetradecanoyl-CDPdiacylglycerol-serine O-phosphatidyltransferase (rxn10228_c0), EC 2.7.8.8
   L-Serine + CDP-1,2-diisotetradecanoylglycerol => CMP + 2 H+ + Diisotetradecanoylphosphatidylserine  (cytosol)
   Genes: KGLJGB_05160

40. isotetradecanoyl-phosphatidylserine decarboxylase (rxn10234_c0), EC 4.1.1.65
   2 H+ + Diisotetradecanoylphosphatidylserine => CO2 + Diisotetradecanoylphosphatidylethanolamine  (cytosol)
   Genes: KGLJGB_05165

41. Phosphatidylserine syntase (n-C14:0) (rxn09206_c0), EC 2.7.8.8
   L-Serine + CDP-1,2-ditetradecanoylglycerol => CMP + 2 H+ + phosphatidylserine ditetradecanoyl  (cytosol)
   Genes: KGLJGB_05160

42. Phosphatidylserine decarboxylase (n-C14:0) (rxn09198_c0), EC 4.1.1.65
   2 H+ + phosphatidylserine ditetradecanoyl => CO2 + phosphatidylethanolamine ditetradecanoyl  (cytosol)
   Genes: KGLJGB_05165

43. Phosphatidylserine syntase (n-C16:1) (rxn09209_c0), EC 2.7.8.8
   L-Serine + CDP-1,2-dihexadec-9-enoylglycerol => CMP + 2 H+ + phosphatidylserine dihexadec-9-enoyl  (cytosol)
   Genes: KGLJGB_05160

44. Phosphatidylserine decarboxylase (n-C16:1) (rxn09201_c0), EC 4.1.1.65
   2 H+ + phosphatidylserine dihexadec-9-enoyl => CO2 + phosphatidylethanolamine dihexadec-9enoyl  (cytosol)
   Genes: KGLJGB_05165

45. anteisopentadecanoyl-CDPdiacylglycerol-serine O-phosphatidyltransferase (rxn10230_c0), EC 2.7.8.8
   L-Serine + CDP-1,2-dianteisopentadecanoylglycerol => CMP + 2 H+ + Dianteisopentadecanoylphosphatidylserine  (cytosol)
   Genes: KGLJGB_05160

46. anteisopentadecanoyl-phosphatidylserine decarboxylase (rxn10236_c0), EC 4.1.1.65
   2 H+ + Dianteisopentadecanoylphosphatidylserine => CO2 + Dianteisopentadecanoylphosphatidylethanolamine  (cytosol)
   Genes: KGLJGB_05165

47. anteisoheptadecanoyl-CDPdiacylglycerol-serine O-phosphatidyltransferase (rxn10227_c0), EC 2.7.8.8
   L-Serine + CDP-1,2-dianteisoheptadecanoylglycerol => CMP + 2 H+ + Dianteisoheptadecanoylphosphatidylserine  (cytosol)
   Genes: KGLJGB_05160

48. anteisoheptadecanoyl-phosphatidylserine decarboxylase (rxn10233_c0), EC 4.1.1.65
   2 H+ + Dianteisoheptadecanoylphosphatidylserine => CO2 + Dianteisoheptadecanoylphosphatidylethanolamine  (cytosol)
   Genes: KGLJGB_05165

49. Phosphatidylserine syntase (n-C18:0) (rxn09210_c0), EC 2.7.8.8
   L-Serine + CDP-1,2-dioctadecanoylglycerol => CMP + 2 H+ + phosphatidylserine dioctadecanoyl  (cytosol)
   Genes: KGLJGB_05160

50. Phosphatidylserine decarboxylase (n-C18:0) (rxn09202_c0), EC 4.1.1.65
   2 H+ + phosphatidylserine dioctadecanoyl => CO2 + phosphatidylethanolamine dioctadecanoyl  (cytosol)
   Genes: KGLJGB_05165

51. Protein synthesis (B. subtilis) (rxn05296_c0)
   0.760143 L-Alanine + 27.7021 H2O + 35.617 ATP + 0.437749 L-Arginine + 0.356744 L-Asparagine + 0.356744 L-Aspartate + 0.135503 L-Cysteine + 0.38947 L-Glutamine + 0.38947 L-Glutamate + 0.9066 Glycine + 0.140237 L-Histidine + 0.429905 L-Isoleucine + 0.666697 L-Leucine + 0.507799 L-Lysine + 0.227461 L-Methionine + 0.274117 L-Phenylalanine + 0.327128 L-Proline + 0.319284 L-Serine + 0.375405 L-Threonine + 0.0841142 L-Tryptophan + 0.204066 L-Tyrosine + 0.626262 L-Valine => Protein + 35.617 ADP + 35.617 Phosphate + 35.617 H+  (cytosol)
   Genes: KGLJGB_05880 and KGLJGB_12825 and KGLJGB_12770 and KGLJGB_02255 and KGLJGB_09390 and KGLJGB_12700 and KGLJGB_09245 and KGLJGB_01875 and KGLJGB_05970 and KGLJGB_12800 and KGLJGB_12795 and KGLJGB_12750 and KGLJGB_08420 and KGLJGB_11430 and KGLJGB_06595 and KGLJGB_01885 and KGLJGB_02320 and KGLJGB_08680 and KGLJGB_07725 and KGLJGB_11660 and KGLJGB_12760 and (KGLJGB_00590 or KGLJGB_09240) and KGLJGB_12730 and KGLJGB_12775 and KGLJGB_12810 and KGLJGB_07435 and KGLJGB_00245 and KGLJGB_09440 and KGLJGB_02035 and KGLJGB_05895 and KGLJGB_11765 and KGLJGB_12785 and KGLJGB_07595 and KGLJGB_08670 and KGLJGB_12830 and KGLJGB_12805 and KGLJGB_07600 and KGLJGB_05985 and KGLJGB_05905 and KGLJGB_08335 and KGLJGB_12820 and KGLJGB_00480 and KGLJGB_09410 and KGLJGB_05990 and KGLJGB_08315 and (KGLJGB_04405 or KGLJGB_04690) and KGLJGB_12745 and KGLJGB_12645 and KGLJGB_00475 and KGLJGB_09975 and KGLJGB_12780 and KGLJGB_08425 and KGLJGB_08430 and KGLJGB_12695 and KGLJGB_12790 and KGLJGB_02805 and KGLJGB_11240 and KGLJGB_12735 and KGLJGB_08270 and KGLJGB_12650 and KGLJGB_12740 and KGLJGB_10165 and KGLJGB_12705 and KGLJGB_12815 and KGLJGB_09385 and (KGLJGB_06005 or KGLJGB_11575) and KGLJGB_12685 and KGLJGB_10070 and KGLJGB_01225 and KGLJGB_12755 and KGLJGB_00470 and KGLJGB_12765 and KGLJGB_05910 and KGLJGB_05900

52. Phosphatidylserine syntase (n-C12:0) (rxn09205_c0), EC 2.7.8.8
   L-Serine + CDP-1,2-didodecanoylglycerol => CMP + 2 H+ + phosphatidylserine didodecanoyl  (cytosol)
   Genes: KGLJGB_05160

53. Phosphatidylserine decarboxylase (n-C12:0) (rxn09197_c0), EC 4.1.1.65
   2 H+ + phosphatidylserine didodecanoyl => CO2 + phosphatidylethanolamine didodecanoyl  (cytosol)
   Genes: KGLJGB_05165

54. isopentadecanoyl-CDPdiacylglycerol-serine O-phosphatidyltransferase (rxn10229_c0), EC 2.7.8.8
   L-Serine + CDP-1,2-diisopentadecanoylglycerol => CMP + 2 H+ + Diisopentadecanoylphosphatidylserine  (cytosol)
   Genes: KGLJGB_05160

55. isopentadecanoyl-phosphatidylserine decarboxylase (rxn10235_c0), EC 4.1.1.65
   2 H+ + Diisopentadecanoylphosphatidylserine => CO2 + Diisopentadecanoylphosphatidylethanolamine  (cytosol)
   Genes: KGLJGB_05165

56. isoheptadecanoyl-CDPdiacylglycerol-serine O-phosphatidyltransferase (rxn10226_c0), EC 2.7.8.8
   L-Serine + CDP-1,2-diisoheptadecanoylglycerol => CMP + 2 H+ + Diisoheptadecanoylphosphatidylserine  (cytosol)
   Genes: KGLJGB_05160

57. isoheptadecanoyl-phosphatidylserine decarboxylase (rxn10232_c0), EC 4.1.1.65
   2 H+ + Diisoheptadecanoylphosphatidylserine => CO2 + Diisoheptadecanoylphosphatidylethanolamine  (cytosol)
   Genes: KGLJGB_05165

58. Phosphatidylserine syntase (n-C18:1) (rxn09211_c0), EC 2.7.8.8
   L-Serine + CDP-1,2-dioctadec-11-enoylglycerol => CMP + 2 H+ + phosphatidylserine dioctadec-11-enoyl  (cytosol)
   Genes: KGLJGB_05160

59. Phosphatidylserine decarboxylase (n-C18:1) (rxn09203_c0), EC 4.1.1.65
   2 H+ + phosphatidylserine dioctadec-11-enoyl => CO2 + phosphatidylethanolamine dioctadec-11-enoyl  (cytosol)
   Genes: KGLJGB_05165

60. Phosphatidylserine syntase (n-C14:1) (rxn09207_c0), EC 2.7.8.8
   L-Serine + CDP-1,2-ditetradec-7-enoylglycerol => CMP + 2 H+ + phosphatidylserine ditetradec-7-enoyl  (cytosol)
   Genes: KGLJGB_05160

61. Phosphatidylserine decarboxylase (n-C14:1) (rxn09199_c0), EC 4.1.1.65
   2 H+ + phosphatidylserine ditetradec-7-enoyl => CO2 + phosphatidylethanolamine ditetradec-7-enoyl  (cytosol)
   Genes: KGLJGB_05165

62. Phosphatidylserine syntase (n-C16:0) (rxn09208_c0), EC 2.7.8.8
   L-Serine + CDP-1,2-dihexadecanoylglycerol => CMP + 2 H+ + phosphatidylserine dihexadecanoyl  (cytosol)
   Genes: KGLJGB_05160

63. Phosphatidylserine decarboxylase (n-C16:0) (rxn09200_c0), EC 4.1.1.65
   2 H+ + phosphatidylserine dihexadecanoyl => CO2 + phosphatidylethanolamine dihexadecanoyl  (cytosol)
   Genes: KGLJGB_05165

64. anteisoheptadecanoyl-CDPdiacylglycerol:sn-glycerol-3-phosphate 3-phosphatidyltransferase (rxn10260_c0), EC 2.7.8.5
   Glycerol-3-phosphate + CDP-1,2-dianteisoheptadecanoylglycerol <=> CMP + Dianteisoheptadecanoylphosphatidylglycerophosphate  (cytosol)
   Genes: KGLJGB_04080 or KGLJGB_08065

65. anteisoheptadecanoyl-Phosphatidylglycerophosphate phosphohydrolase (rxn10266_c0), EC 3.1.3.27
   H2O + Dianteisoheptadecanoylphosphatidylglycerophosphate => Phosphate + H+ + Dianteisoheptadecanoylphosphatidylglycerol  (cytosol)
   Genes: KGLJGB_06415

66. Phosphatidylglycerol synthase (n-C14:0) (rxn09109_c0), EC 2.7.8.5
   Glycerol-3-phosphate + CDP-1,2-ditetradecanoylglycerol <=> CMP + Phosphatidylglycerophosphate ditetradecanoyl  (cytosol)
   Genes: KGLJGB_04080 or KGLJGB_08065

67. phosphatidylglycerol phosphate phosphatase (n-C14:0) (rxn09102_c0), EC 3.1.3.27
   H2O + Phosphatidylglycerophosphate ditetradecanoyl => Phosphate + H+ + Phosphatidylglycerol ditetradecanoyl  (cytosol)
   Genes: KGLJGB_06415

68. isoheptadecanoyl-CDPdiacylglycerol:sn-glycerol-3-phosphate 3-phosphatidyltransferase (rxn10259_c0), EC 2.7.8.5
   Glycerol-3-phosphate + CDP-1,2-diisoheptadecanoylglycerol <=> CMP + Diisoheptadecanoylphosphatidylglycerophosphate  (cytosol)
   Genes: KGLJGB_04080 or KGLJGB_08065

69. isoheptadecanoyl-Phosphatidylglycerophosphate phosphohydrolase (rxn10265_c0), EC 3.1.3.27
   H2O + Diisoheptadecanoylphosphatidylglycerophosphate => Phosphate + H+ + Diisoheptadecanoylphosphatidylglycerol  (cytosol)
   Genes: KGLJGB_06415

70. glycerol-3-phosphate acyltransferase (C16:0) (rxn08549_c0), EC 2.3.1.15
   2 H+ + Glycerol-3-phosphate + Palmitoyl-ACP => ACP + 1-hexadecanoyl-sn-glycerol 3-phosphate  (cytosol)
   Genes: KGLJGB_08280 or KGLJGB_10385

71. Lysophospholipase L1 (2-acylglycerophosphotidate, n-C16:1) (periplasm) (rxn08800_c0), EC 3.1.1.5
   H2O + 1-hexadec-9-enoyl-sn-glycerol 3-phosphate <=> 2 H+ + Glycerol-3-phosphate + hexadecenoate  (cytosol)
   Genes: KGLJGB_11615

72. isotetradecanoyl-CDPdiacylglycerol:sn-glycerol-3-phosphate 3-phosphatidyltransferase (rxn10261_c0), EC 2.7.8.5
   Glycerol-3-phosphate + CDP-1,2-diisotetradecanoylglycerol <=> CMP + Diisotetradecanoylphosphatidylglycerophosphate  (cytosol)
   Genes: KGLJGB_04080 or KGLJGB_08065

73. isotetradecanoyl-Phosphatidylglycerophosphate phosphohydrolase (rxn10267_c0), EC 3.1.3.27
   H2O + Diisotetradecanoylphosphatidylglycerophosphate => Phosphate + H+ + Diisotetradecanoylphosphatidylglycerol  (cytosol)
   Genes: KGLJGB_06415

74. Lysophospholipase L1 (2-acylglycerophosphotidate, n-C14:0) (periplasm) (rxn08797_c0), EC 3.1.1.5
   H2O + 1-tetradecanoyl-sn-glycerol 3-phosphate <=> H+ + Glycerol-3-phosphate + Myristic acid  (cytosol)
   Genes: KGLJGB_11615

75. Phosphatidylglycerol synthase (n-C12:0) (rxn09108_c0), EC 2.7.8.5
   Glycerol-3-phosphate + CDP-1,2-didodecanoylglycerol <=> CMP + Phosphatidylglycerophosphate didodecanoyl  (cytosol)
   Genes: KGLJGB_04080 or KGLJGB_08065

76. phosphatidylglycerol phosphate phosphatase (n-C14:0) (rxn09101_c0), EC 3.1.3.27
   H2O + Phosphatidylglycerophosphate didodecanoyl => Phosphate + H+ + Phosphatidylglycerol didodecanoyl  (cytosol)
   Genes: KGLJGB_06415

77. Phosphatidylglycerol synthase (n-C16:1) (rxn09112_c0), EC 2.7.8.5
   Glycerol-3-phosphate + CDP-1,2-dihexadec-9-enoylglycerol <=> CMP + Phosphatidylglycerophosphate dihexadec-9-enoyl  (cytosol)
   Genes: KGLJGB_04080 or KGLJGB_08065

78. phosphatidylglycerol phosphate phosphatase (n-C16:1) (rxn09105_c0), EC 3.1.3.27
   H2O + Phosphatidylglycerophosphate dihexadec-9-enoyl => Phosphate + H+ + Phosphatidylglycerol dihexadec-9-enoyl  (cytosol)
   Genes: KGLJGB_06415

79. Lysophospholipase L2 (2-acylglycerophosphoethanolamine, n-C14:0) (rxn08839_c0), EC 3.1.1.5
   H2O + 2-Acyl-sn-glycero-3-phosphoethanolamine tetradecanoyl <=> H+ + Glycerophosphoethanolamine + Myristic acid  (cytosol)
   Genes: KGLJGB_11615

80. Lysophospholipase L1 (2-acylglycerophosphoethanolamine, n-C16:1) (periplasm) (rxn08807_c0), EC 3.1.1.5
   H2O + 1-Acyl-sn-glycero-3-phosphoethanolamine hexadec-9-enoyl <=> H+ + Glycerophosphoethanolamine + hexadecenoate  (cytosol)
   Genes: KGLJGB_11615

81. Lysophospholipase L2 (2-acylglycerophosphoethanolamine, n-C12:0) (rxn08838_c0), EC 3.1.1.5
   H2O + 2-Acyl-sn-glycero-3-phosphoethanolamine dodecanoyl <=> H+ + Glycerophosphoethanolamine + ddca  (cytosol)
   Genes: KGLJGB_11615

82. Lysophospholipase L1 (2-acylglycerophosphoethanolamine, n-C18:1) (periplasm) (rxn08809_c0), EC 3.1.1.5
   H2O + L-2-Lysophosphatidylethanolamine <=> H+ + Glycerophosphoethanolamine + octadecenoate  (cytosol)
   Genes: KGLJGB_11615

83. Lysophospholipase L2 (2-acylglycerophosphoethanolamine, n-C16:0) (rxn08841_c0), EC 3.1.1.5
   H2O + 2-Acyl-sn-glycero-3-phosphoethanolamine (n-C16:0) <=> H+ + Palmitate + Glycerophosphoethanolamine  (cytosol)
   Genes: KGLJGB_11615

84. Lysophospholipase L1 (2-acylglycerophosphoglycerol, n-C16:0) (periplasm) (rxn08813_c0), EC 3.1.1.5
   H2O + 1-Acyl-sn-glycero-3-phosphoglycerol hexadecanoyl <=> H+ + Palmitate + Glycerophosphoglycerol  (cytosol)
   Genes: KGLJGB_11615

85. Lysophospholipase L2 (2-acylglycerophosphoglycerol, n-C16:0) (rxn08848_c0), EC 3.1.1.5
   H2O + 2-Acyl-sn-glycero-3-phosphoglycerol hexadecanoyl <=> H+ + Palmitate + Glycerophosphoglycerol  (cytosol)
   Genes: KGLJGB_11615

86. Lysophospholipase L1 (2-acylglycerophosphoethanolamine, n-C16:0) (periplasm) (rxn08806_c0), EC 3.1.1.5
   H2O + 1-Acyl-sn-glycero-3-phosphoethanolamine hexadecanoyl <=> H+ + Palmitate + Glycerophosphoethanolamine  (cytosol)
   Genes: KGLJGB_11615

87. Lysophospholipase L2 (2-acylglycerophosphoethanolamine, n-C18:1) (rxn08844_c0), EC 3.1.1.5
   H2O + 2-Acyl-sn-glycero-3-phosphoethanolamine octadec-11-enoyl <=> H+ + Glycerophosphoethanolamine + octadecenoate  (cytosol)
   Genes: KGLJGB_11615

88. Lysophospholipase L2 (2-acylglycerophosphoethanolamine, n-C18:0) (rxn08843_c0), EC 3.1.1.5
   H2O + 2-Acyl-sn-glycero-3-phosphoethanolamine (n-C18:0) <=> H+ + Glycerophosphoethanolamine + ocdca  (cytosol)
   Genes: KGLJGB_11615

89. Lysophospholipase L1 (2-acylglycerophosphoethanolamine, n-C14:0) (periplasm) (rxn08804_c0), EC 3.1.1.5
   H2O + 1-Acyl-sn-glycero-3-phosphoethanolamine tetradecanoyl <=> H+ + Glycerophosphoethanolamine + Myristic acid  (cytosol)
   Genes: KGLJGB_11615

90. Lysophospholipase L1 (2-acylglycerophosphoethanolamine, n-C12:0) (periplasm) (rxn08803_c0), EC 3.1.1.5
   H2O + 1-Acyl-sn-glycero-3-phosphoethanolamine dodecanoyl <=> H+ + Glycerophosphoethanolamine + ddca  (cytosol)
   Genes: KGLJGB_11615

91. Lysophospholipase L1 (2-acylglycerophosphoethanolamine, n-C14:1) (periplasm) (rxn08805_c0), EC 3.1.1.5
   H2O + 1-Acyl-sn-glycero-3-phosphoethanolamine tetradec-7-enoyl <=> H+ + Glycerophosphoethanolamine + tetradecenoate  (cytosol)
   Genes: KGLJGB_11615

92. Lysophospholipase L2 (2-acylglycerophosphoethanolamine, n-C16:1) (rxn08842_c0), EC 3.1.1.5
   H2O + 2-Acyl-sn-glycero-3-phosphoethanolamine hexadec-9-enoyl <=> H+ + Glycerophosphoethanolamine + hexadecenoate  (cytosol)
   Genes: KGLJGB_11615

93. Lysophospholipase L1 (2-acylglycerophosphoglycerol, n-C16:1) (periplasm) (rxn08814_c0), EC 3.1.1.5
   H2O + 1-Acyl-sn-glycero-3-phosphoglycerol hexadec-9-enoyl <=> H+ + Glycerophosphoglycerol + hexadecenoate  (cytosol)
   Genes: KGLJGB_11615

94. Glycerophosphodiester phosphodiesterase (Glycerophosphoglycerol) (rxn08669_c0), EC 3.1.4.46
   H2O + Glycerophosphoglycerol => H+ + Glycerol-3-phosphate + Glycerol  (cytosol)
   Genes: KGLJGB_05135

95. Lysophospholipase L2 (2-acylglycerophosphoglycerol, n-C12:0) (rxn08845_c0), EC 3.1.1.5
   H2O + 2-Acyl-sn-glycero-3-phosphoglycerol dodecanoyl <=> H+ + ddca + Glycerophosphoglycerol  (cytosol)
   Genes: KGLJGB_11615

96. Lysophospholipase L1 (2-acylglycerophosphoglycerol, n-C12:0) (periplasm) (rxn08810_c0), EC 3.1.1.5
   H2O + 1-Acyl-sn-glycero-3-phosphoglycerol dodecanoyl <=> H+ + ddca + Glycerophosphoglycerol  (cytosol)
   Genes: KGLJGB_11615

97. Lysophospholipase L1 (2-acylglycerophosphoglycerol, n-C18:0) (periplasm) (rxn08815_c0), EC 3.1.1.5
   H2O + 1-Acyl-sn-glycero-3-phosphoglycerol octadecanoyl <=> H+ + ocdca + Glycerophosphoglycerol  (cytosol)
   Genes: KGLJGB_11615

98. Lysophospholipase L2 (2-acylglycerophosphoglycerol, n-C18:0) (rxn08850_c0), EC 3.1.1.5
   H2O + 2-Acyl-sn-glycero-3-phosphoglycerol octadecanoyl <=> H+ + ocdca + Glycerophosphoglycerol  (cytosol)
   Genes: KGLJGB_11615

99. Lysophospholipase L1 (2-acylglycerophosphoglycerol, n-C14:1) (periplasm) (rxn08812_c0), EC 3.1.1.5
   H2O + 1-Acyl-sn-glycero-3-phosphoglycerol tetradec-7-enoyl <=> H+ + Glycerophosphoglycerol + tetradecenoate  (cytosol)
   Genes: KGLJGB_11615

100. Lysophospholipase L2 (2-acylglycerophosphoglycerol, n-C14:0) (rxn08846_c0), EC 3.1.1.5
   H2O + 2-Acyl-sn-glycero-3-phosphoglycerol tetradecanoyl <=> H+ + Glycerophosphoglycerol + Myristic acid  (cytosol)
   Genes: KGLJGB_11615

101. Lysophospholipase L2 (2-acylglycerophosphoglycerol, n-C18:1) (rxn08851_c0), EC 3.1.1.5
   H2O + 2-Acyl-sn-glycero-3-phosphoglycerol octadec-11-enoyl <=> H+ + Glycerophosphoglycerol + octadecenoate  (cytosol)
   Genes: KGLJGB_11615

102. Lysophospholipase L1 (2-acylglycerophosphoglycerol, n-C14:0) (periplasm) (rxn08811_c0), EC 3.1.1.5
   H2O + 1-Acyl-sn-glycero-3-phosphoglycerol tetradecanoyl <=> H+ + Glycerophosphoglycerol + Myristic acid  (cytosol)
   Genes: KGLJGB_11615

103. Lysophospholipase L1 (2-acylglycerophosphoglycerol, n-C18:1) (periplasm) (rxn08816_c0), EC 3.1.1.5
   H2O + 1-Acyl-sn-glycero-3-phosphoglycerol octadec-11-enoyl <=> H+ + Glycerophosphoglycerol + octadecenoate  (cytosol)
   Genes: KGLJGB_11615

104. Lysophospholipase L2 (2-acylglycerophosphoglycerol, n-C16:1) (rxn08849_c0), EC 3.1.1.5
   H2O + 2-Acyl-sn-glycero-3-phosphoglycerol hexadec-9-enoyl <=> H+ + Glycerophosphoglycerol + hexadecenoate  (cytosol)
   Genes: KGLJGB_11615

105. fatty-acid--CoA ligase (hexadecenoate), peroxisomal (rxn09450_c0)
   ATP + CoA + hexadecenoate => PPi + AMP + Hexadecenoyl-CoA  (cytosol)
   Genes: KGLJGB_01135 or KGLJGB_07635

106. fatty-acid--CoA ligase (octadecenoate) (rxn09448_c0)
   ATP + CoA + octadecenoate => PPi + AMP + Octadecenoyl-CoA  (cytosol)
   Genes: KGLJGB_01135 or KGLJGB_07635

107. aminopeptidase (rxn12637_c0), EC 3.4.13.18
   H2O + gly-asp-L <=> Glycine + L-Aspartate  (cytosol)
   Genes: KGLJGB_12715

108. Gly-Phe aminopeptidase (rxn12846_c0), EC 3.4.11.2
   H2O + Gly-Phe <=> Glycine + L-Phenylalanine  (cytosol)
   Genes: KGLJGB_12715

109. aminopeptidase (rxn12641_c0), EC 3.4.13.18
   H2O + L-alanylglycine <=> Glycine + L-Alanine  (cytosol)
   Genes: KGLJGB_12715

110. Gly-Try aminopeptidase (rxn12847_c0), EC 3.4.11.2
   H2O + Gly-Tyr <=> Glycine + L-Tyrosine  (cytosol)
   Genes: KGLJGB_12715

111. aminopeptidase (rxn12646_c0), EC 3.4.13.18
   H2O + Gly-Gln <=> Glycine + L-Glutamine  (cytosol)
   Genes: KGLJGB_12715

112. Gly-Cys aminopeptidase (rxn12844_c0), EC 3.4.11.2
   H2O + Gly-Cys <=> Glycine + L-Cysteine  (cytosol)
   Genes: KGLJGB_12715

113. methionyl aminopeptidase (rxn12634_c0)
   H2O + gly-glu-L <=> L-Glutamate + Glycine  (cytosol)
   Genes: KGLJGB_12715

114. 10-Formyltetrahydrofolate:L-glutamate ligase (ADP-forming) (rxn01210_c0), EC 6.3.2.12, 6.3.2.17
   ATP + L-Glutamate + 10-Formyltetrahydrofolate => ADP + Phosphate + H+ + 10-Formyl-THF-L-glutamate  (cytosol)
   Genes: KGLJGB_11640 and KGLJGB_11640

115. methionyl aminopeptidase (rxn12640_c0)
   H2O + ala-L-glu-L <=> L-Glutamate + L-Alanine  (cytosol)
   Genes: KGLJGB_12715

116. methionyl aminopeptidase (rxn12644_c0)
   H2O + ala-L-Thr-L <=> L-Alanine + L-Threonine  (cytosol)
   Genes: KGLJGB_12715

117. aminopeptidase (rxn12633_c0), EC 3.4.13.18
   H2O + ala-L-asp-L <=> L-Alanine + L-Aspartate  (cytosol)
   Genes: KGLJGB_12715

118. aminopeptidase (rxn12642_c0), EC 3.4.13.18
   H2O + Ala-His <=> L-Alanine + L-Histidine  (cytosol)
   Genes: KGLJGB_12715

119. methionyl aminopeptidase (rxn12636_c0)
   H2O + H+ + met-L-ala-L <=> L-Alanine + L-Methionine  (cytosol)
   Genes: KGLJGB_12715

120. aminopeptidase (rxn12635_c0), EC 3.4.13.18
   H2O + Gly-Met <=> Glycine + L-Methionine  (cytosol)
   Genes: KGLJGB_12715

121. Gly-Leu aminopeptidase (rxn12845_c0), EC 3.4.11.2
   H2O + Gly-Leu <=> Glycine + L-Leucine  (cytosol)
   Genes: KGLJGB_12715

122. methionyl aminopeptidase (rxn12645_c0)
   H2O + gly-asn-L <=> Glycine + L-Asparagine  (cytosol)
   Genes: KGLJGB_12715

123. O-Succinyl-L-homoserine succinate-lyase (adding cysteine) (rxn01816_c0), EC 2.5.1.48
   Succinate + H+ + Cystathionine <=> L-Cysteine + O-Succinyl-L-homoserine  (cytosol)
   Genes: KGLJGB_08520

124. 7-mercaptoheptanoate synthase (rxn10424_c0)
   7-oxoheptanoic acid + NADH + H+ + L-Cysteine => 7-mercaptoheptanoic acid + NAD + L-Serine  (cytosol)

125. anteisopentadecanoyl-UDP-glucosyltransferase (monoglucosyl) (rxn10287_c0)
   UDP-glucose + 1,2-Dianteisopentadecanoyl-sn-glycerol <=> UDP + Monoglucosyl-1,2 dianteisopentadecanoylglycerol  (cytosol)
   Genes: KGLJGB_03835

126. anteisopentadecanoyl-UDP-glucosyltransferase (diglucosyl) (rxn10278_c0)
   UDP-glucose + Monoglucosyl-1,2 dianteisopentadecanoylglycerol <=> UDP + Diglucosyl-1,2 dianteisopentadecanoylglycerol  (cytosol)
   Genes: KGLJGB_03835

127. anteisopentadecanoyl-lipoteichoic acid synthesis (n=24), linked, unsubstituted (rxn10296_c0), EC 2.7.8.12
   24 CDPglycerol + Diglucosyl-1,2 dianteisopentadecanoylglycerol <=> 24 CMP + 24 H+ + Anteisopentadecanoyllipoteichoic acid (n=24), linked, unsubstituted  (cytosol)
   Genes: KGLJGB_02575 or KGLJGB_02640 or KGLJGB_02645 or KGLJGB_02655 or KGLJGB_02660

128. 1-tetradecanoyl-sn-glycerol 3-phosphate O-acyltransferase (n-C14:0) (rxn08084_c0), EC 2.3.1.51
   H+ + Myristoyl-ACP + 1-tetradecanoyl-sn-glycerol 3-phosphate => ACP + 1,2-ditetradecanoyl-sn-glycerol 3-phosphate  (cytosol)
   Genes: KGLJGB_05550

129. CDP-diacylglycerol synthetase (n-C14:0) (rxn08307_c0), EC 2.7.7.41
   CTP + 1,2-ditetradecanoyl-sn-glycerol 3-phosphate => PPi + H+ + CDP-1,2-ditetradecanoylglycerol  (cytosol)
   Genes: KGLJGB_07245

130. Lactose galactohydrolase (rxn00816_c0), EC 3.2.1.108, 3.2.1.23
   H2O + LACT <=> D-Glucose + Galactose  (cytosol)
   Genes: KGLJGB_03965 or KGLJGB_11180

131. beta-glucosidase (methyl-alpha-D-glucoside) (rxn09978_c0), EC 3.2.1.21
   H2O + alpha-Methyl-D-glucoside <=> D-Glucose + Methanol  (cytosol)
   Genes: KGLJGB_01860 or KGLJGB_03925 or KGLJGB_03940 or KGLJGB_03945

132. beta-glucosidase (rxn09979_c0), EC 3.2.1.21
   H2O + beta-Methylglucoside <=> D-Glucose + Methanol  (cytosol)
   Genes: KGLJGB_01860 or KGLJGB_03925 or KGLJGB_03940 or KGLJGB_03945

133. Amylomaltase (maltohexaose) (rxn08129_c0), EC 2.4.1.25
   Maltose + Maltohexaose <=> D-Glucose + Maltoheptaose  (cytosol)
   Genes: KGLJGB_05425 or KGLJGB_07095

134. diacylglycerol kinase (n-C14:1) (rxn08296_c0), EC 2.7.1.107
   ATP + 1,2-Diacyl-sn-glycerol ditetradec-7-enoyl => ADP + 1,2-ditetradec-7-enoyl-sn-glycerol 3-phosphate  (cytosol)
   Genes: KGLJGB_07400

135. CDP-diacylglycerol synthetase (n-C14:1) (rxn08308_c0), EC 2.7.7.41
   CTP + 1,2-ditetradec-7-enoyl-sn-glycerol 3-phosphate => PPi + H+ + CDP-1,2-ditetradec-7-enoylglycerol  (cytosol)
   Genes: KGLJGB_07245

136. anteisoheptadecanoyl-Diacylglycerol kinase (rxn10254_c0), EC 2.7.1.107
   ATP + 1,2-Dianteisoheptadecanoyl-sn-glycerol <=> ADP + 1,2-dianteisoheptadecanoyl-sn-glycerol 3-phosphate  (cytosol)
   Genes: KGLJGB_07400

137. anteisoheptadecanoyl-phosphatidate cytidylyltransferase (rxn10221_c0), EC 2.7.7.41
   CTP + 1,2-dianteisoheptadecanoyl-sn-glycerol 3-phosphate => PPi + H+ + CDP-1,2-dianteisoheptadecanoylglycerol  (cytosol)
   Genes: KGLJGB_07245

138. TECA4S (rxn10197_c0)
   H2O + 30 UDP-glucose + 30 UDP-N-acetyl-D-galactosamine <=> 30 UDP + 30 H+ + 30 UMP + tcam  (cytosol)
   Genes: KGLJGB_02550

139. 13-methyl-3-oxo-tetra-decanoyl-ACP:NADP+ oxidoreductase (rxn05401_c0), EC 1.1.1.0
   NADPH + H+ + 13-methyl-3-oxo-tetra-decanoyl-ACP <=> NADP + 13-methyl-3-hydroxy-tetra-decanoyl-ACP  (cytosol)
   Genes: KGLJGB_10370

140. anteisoheptadecanoyl-UDP-glucosyltransferase (monoglucosyl) (rxn10284_c0)
   UDP-glucose + 1,2-Dianteisoheptadecanoyl-sn-glycerol <=> UDP + Monoglucosyl-1,2 dianteisoheptadecanoylglycerol  (cytosol)
   Genes: KGLJGB_03835

141. anteisoheptadecanoyl-UDP-glucosyltransferase (diglucosyl) (rxn10275_c0)
   UDP-glucose + Monoglucosyl-1,2 dianteisoheptadecanoylglycerol <=> UDP + Diglucosyl-1,2 dianteisoheptadecanoylglycerol  (cytosol)
   Genes: KGLJGB_03835

142. anteisoheptadecanoyl-lipoteichoic acid synthesis (n=24), linked, unsubstituted (rxn10293_c0), EC 2.7.8.12
   24 CDPglycerol + Diglucosyl-1,2 dianteisoheptadecanoylglycerol <=> 24 CMP + 24 H+ + Anteisoheptadecanoyllipoteichoic acid (n=24), linked, unsubstituted  (cytosol)
   Genes: KGLJGB_02575 or KGLJGB_02640 or KGLJGB_02645 or KGLJGB_02655 or KGLJGB_02660

143. ATP:L-selenomethione S-adenosyltransferase (rxn03264_c0), EC 2.5.1.6
   H2O + ATP + Selenomethionine => Phosphate + PPi + H+ + Se-Adenosylselenomethionine  (cytosol)
   Genes: KGLJGB_05480

144. 8-methyl-3-oxo-nonanoyl-ACP:NADP+ oxidoreductase (rxn05418_c0), EC 1.1.1.0
   NADPH + H+ + 8-methyl-3-oxo-nonanoyl-ACP <=> NADP + 8-methyl-3-hydroxy-nonanoyl-ACP  (cytosol)
   Genes: KGLJGB_10370

145. NAD kinase (dTTP) (rxn10060_c0), EC 2.7.1.23
   NAD + TTP => NADP + H+ + dTDP  (cytosol)
   Genes: KGLJGB_07955

146. methionyl aminopeptidase (rxn12638_c0)
   H2O + gly-pro-L => Glycine + L-Proline  (cytosol)
   Genes: KGLJGB_12715

147. FACOAL150(anteiso) (rxn05248_c0), EC 6.2.1.3
   ATP + CoA + fa4 => PPi + AMP + fa4coa  (cytosol)
   Genes: KGLJGB_01135 or KGLJGB_07635

148. lactate oxidation (rxn08792_c0), EC 1.1.2.3
   L-Lactate + Ubiquinone-8 => Pyruvate + Ubiquinol-8  (cytosol)
   Genes: KGLJGB_06485

149. UTP:pyruvate 2-O-phosphotransferase (rxn00460_c0), EC 2.7.1.40
   Pyruvate + UTP => UDP + Phosphoenolpyruvate + H+  (cytosol)
   Genes: KGLJGB_12510

150. CTP:pyruvate 2-O-phosphotransferase (rxn00411_c0), EC 2.7.1.40
   Pyruvate + CTP => Phosphoenolpyruvate + H+ + CDP  (cytosol)
   Genes: KGLJGB_12510